One subsystem of Escherichia_coli_O157:H7_str._Sakai_Metacyc (JunGeng/Microbiota-D3), a genome-scale metabolic model of Escherichia coli O157:H7 str. Sakai: 21 reactions and 7 genes.

- (R)-3-Hydroxydecanoyl-[acyl-carrier protein] -> O-(S-2E-decenoylpantetheine-4'-phosphoryl)-L-serine residue + H2O in the system. (R)3-hydroxydecenoyl-[acp]-[acyl-carrier protein]hydro-lyase (trans-Delta2-decenoyl-[acyl-carrier-protein]-forming);(R)-3-hydroxydecanoyl-[acp] dehydratase;(3R)-3-hydroxydecanoyl-[acyl-carrier protein] dehydratase;3-hydroxydecanoyl-[acp] dehydrase;(3R)-3-hydroxydecanoyl-[acp] dehydratase;3-hydroxydecanoyl-[acyl-carrier-protein] dehydratase (EC 2.3.1.86, 2.3.1.85, 4.2.1.59), encoded by fabZ [NP_308209.2] or fabA [NP_309065.2].
- NADH + H+ + O-(S-2E-decenoylpantetheine-4'-phosphoryl)-L-serine residue -> Decanoyl-ACP + NAD+ in the system. decanoyl-[acp] reductase;decanoyl-[acyl-carrier-protein] reductase (EC 1.3.1.9), encoded by fabI [NP_309888.1].
- Decanoyl-ACP + Malonyl-acyl-carrierprotein- + H+ -> 3-oxododecanoyl-acp + Acyl carrier protein + CO2 in the system. 3-oxo-dodecanoyl-[acp] synthase;beta-ketododecanoyl-[acp] synthase;decanoyl-[acp]:malonyl-[acyl-carrier protein] C-acyltransferase (decarboxylating) (EC 2.3.1.179, 2.3.1.41), encoded by fabB [NP_311234.1].
- HMA -> (2E)-Tetradecenoyl-[acp] + H2O in the system. (3R)-3-hydroxymyristoyl-[acyl-carrier protein] dehydratase;(R)-3-hydroxymyristoyl-[acp] dehydratase;(R)3-hydroxymyristoyl-[acp]-[acyl-carrier protein]hydro-lyase (trans-tetradeca-2-enoyl-[acyl-carrier-protein]-forming) (EC 2.3.1.86, 2.3.1.85, 4.2.1.59), encoded by fabZ [NP_308209.2].
- NADH + H+ + (2E)-Tetradecenoyl-[acp] -> Myristoyl-ACP + NAD+ in the system. myristoyl-[acyl-carrier-protein] reductase;myristoyl-[acp] reductase (EC 1.3.1.9), encoded by fabI [NP_309888.1].
- Malonyl-acyl-carrierprotein- + Myristoyl-ACP + H+ -> 3-oxohexadecanoyl-acp + Acyl carrier protein + CO2 in the system. myristoyl-[acyl-carrier protein]:malonyl-[acyl-carrier protein] C-acyltransferase (decarboxylating);beta-ketopalmityl-[acp] synthase;3-oxo-palmitoyl-[acp] synthase (EC 2.3.1.179, 2.3.1.41), encoded by fabB [NP_311234.1].
- Acetoacetyl-ACP + NADPH + H+ -> Beta-3-hydroxybutyryl-ACPs + NADP+ in the system. acetoacetyl-[acp] reductase;acetoacyl-[acp] reductase;acetoacetyl-[acyl-carrier-protein]:NADPH+ oxidoreductase;acetoacetyl-[acyl-carrier protein] reductase;3-oxoacyl-[acyl-carrier-protein] reductase (EC 2.3.1.86, 2.3.1.85, 1.1.1.100), encoded by ECs_1285 [NP_309312.2] or fabG_1 [NP_309498.1] or fabG [NP_312367.1].
- Beta-3-hydroxybutyryl-ACPs -> Crotonyl-ACPs + H2O in the system. 3-hydroxyacyl-ACP dehydratase, mitochondrial;(3R)-3-hydroxybutanoyl-[acyl-carrier-protein] dehydrase;(R)-3-hydroxybutanoyl-[acyl-carrier protein] hydro-lyase;(R)-3-hydroxybutanoyl-[acp] dehydratase;(3R)-3-hydroxybutanoyl-[acyl-carrier protein] dehydratase (EC 2.3.1.86, 2.3.1.85, 4.2.1.59), encoded by fabZ [NP_308209.2].
- Crotonyl-ACPs + NADH + H+ -> Butyryl-ACP + NAD+ in the system. crotonyl-[acyl-carrier-protein] reductase (NADH);crotonyl-[acp] reductase (EC 1.3.1.9), encoded by fabI [NP_309888.1].
- Butyryl-ACP + Malonyl-acyl-carrierprotein- + H+ -> 3-Oxohexanoyl-[acp] + Acyl carrier protein + CO2 in the system. butyryl-[acp]:malonyl-[acyl-carrier protein] C-acyltransferase (decarboxylating);3-oxo-hexanoyl-[acp] synthase;3-oxoacyl-[acyl-carrier-protein] synthase;beta-ketohexanoyl-[acp] synthase (EC 2.3.1.179, 2.3.1.41), encoded by fabB [NP_311234.1].
- 3-Hydroxy-octanoyl-ACPs -> (2E)-Octenoyl-[acp] + H2O in the system. (R)3-hydroxyoctanoyl-[acp]-[acyl-carrier protein]hydro-lyase (trans-oct-2-enoyl-[acyl-carrier-protein]-forming);(3R)-3-hydroxyoctanoyl-[acyl-carrier protein] dehydratase;(R)-3-hydroxyoctanoyl-[acp]dehydratase;3-hydroxyoctanoyl-[acp] dehydratase;3-hydroxyoctanoyl-[acyl-carrier-protein] dehydratase (EC 2.3.1.86, 2.3.1.85, 4.2.1.59), encoded by fabZ [NP_308209.2].
- (2E)-Octenoyl-[acp] + NADH + H+ -> NAD+ + Octanoyl-ACP in the system. octanoyl-[acp] reductase;octanoyl-[acyl-carrier-protein] reductase (EC 1.3.1.9), encoded by fabI [NP_309888.1].
- Malonyl-acyl-carrierprotein- + Octanoyl-ACP + H+ -> 3-oxodecanoyl-acp + Acyl carrier protein + CO2 in the system. beta-ketodecanoyl-[acp] synthase;octanoyl-[acp]:malonyl-[acyl-carrier protein] C-acyltransferase (decarboxylating);3-oxodecanoyl-[acp] synthase (EC 2.3.1.179, 2.3.1.41), encoded by fabB [NP_311234.1].
- D-3-Hydroxyhexanoyl-[acp] -> (2E)-Hexenoyl-[acp] + H2O in the system. (R)-3-hydroxyhexanoyl-[acp] dehydratase;(3R)-3-hydroxyhexanoyl-[acyl-carrier protein] dehydratase;(R)3-hydroxyhexanoyl-[acp]-[acyl-carrier protein]hydro-lyase (trans-hex-2-enoyl-[acyl-carrier-protein]-forming) (EC 2.3.1.86, 2.3.1.85, 4.2.1.59), encoded by fabZ [NP_308209.2].
- (2E)-Hexenoyl-[acp] + NADH + H+ -> Hexanoyl-ACP + NAD+ in the system. hexanoyl-[acyl-carrier-protein] reductase;hexanoyl-[acp] reductase (EC 1.3.1.9), encoded by fabI [NP_309888.1].
- Hexanoyl-ACP + Malonyl-acyl-carrierprotein- + H+ -> 3-oxooctanoyl-acp + Acyl carrier protein + CO2 in the system. beta-ketooctanoyl-[acp] synthase;hexanoyl-[acp]:malonyl-[acyl-carrier protein] C-acyltransferase (decarboxylating);3-oxo-octanoyl-[acp] synthase (EC 2.3.1.179, 2.3.1.41), encoded by fabB [NP_311234.1].
- D-3-Hydroxydodecanoyl-[acp] -> (2E)-Dodecenoyl-[acp] + H2O in the system. (3R)-3-hydroxydodecanoyl dehydratase;(R)-3-hydroxydodecanoyl-[acp] dehydratase;(3R)-3-hydroxydodecanoyl-[acyl-carrier protein] dehydratase;(R)3-hydroxydodecanoyl-[acp]-[acyl-carrier protein]hydro-lyase (trans-dodeca-2-enoyl-[acyl-carrier-protein]-forming) (EC 2.3.1.86, 2.3.1.85, 4.2.1.59), encoded by fabZ [NP_308209.2].
- (2E)-Dodecenoyl-[acp] + NADH + H+ -> Dodecanoyl-ACP + NAD+ in the system. dodecanoyl-[acp] reductase;dodecanoyl-[acyl-carrier-protein] reductase;dodeconyl-[acp] reductase (EC 1.3.1.9), encoded by fabI [NP_309888.1].
- Dodecanoyl-ACP + Malonyl-acyl-carrierprotein- + H+ -> 3-oxotetradecanoyl-acp + Acyl carrier protein + CO2 in the system. 3-oxo-meristoyl-[acp] synthase;a dodecanoyl-[acp]:malonyl-[acyl-carrier protein] C-acyltransferase (decarboxylating);beta-ketomeristoyl-[acp] synthase (EC 2.3.1.179, 2.3.1.41, 2.3.1.85, 2.3.1.86), encoded by fabB [NP_311234.1].
- O-(S-3R-hydroxyhexadecanoylpantetheine-4'-phosphoryl)-L-serine residue -> (2E)-Hexadecenoyl-[acp] + H2O in the system. (R)-3-hydroxypalmitoyl-ACP dehydratase;3-hydroxypalmitoyl-[acp] dehydratase;(3R)-3-hydroxypalmitoyl-[acyl-carrier protein] dehydratase (EC 2.3.1.86, 2.3.1.85, 4.2.1.59), encoded by fabZ [NP_308209.2]. PMID 4881058.
- (2E)-Hexadecenoyl-[acp] + NADH + H+ -> NAD+ + Palmitoyl-ACP in the system. palmitoyl-[acp] reductase;palmitoyl-[acyl-carrier-protein] reductase (EC 1.3.1.9), encoded by fabI [NP_309888.1].

Genes: fabI, fabZ, fabA, fabB, ECs_1285, fabG_1, fabG

Subsystem: palmitate biosynthesis II (bacteria and plants)